Pathway: Cationic antimicrobial peptide (CAMP) resistance - Yersinia pestis Pestoides F (biovar Antiqua)
KEGG pathway ypp01503
Organism: Yersinia pestis Pestoides F (biovar Antiqua) (Prokaryotes > Bacteria > Enterobacteria > Yersinia)
The steps and any description are KEGG's general ones. This genome's genes are matched to them by orthology.
Class: Human Diseases > Drug resistance: antimicrobial

Interactions and regulation (reference wiring, genes placed by orthology):
- C18G peptide activates YPDSF_1815 [phoQ].
- YPDSF_1815 [phoQ] activates YPDSF_1814 [phoP].
- YPDSF_1814 [phoP] induces expression of YPDSF_1378 [pagP], YPDSF_0728 [arnB], YPDSF_0729 [arnC], YPDSF_0730 [arnA], YPDSF_0731 [arnD], YPDSF_0732 [arnT], YPDSF_0733 [arnE] and YPDSF_0734 [arnF].
- YPDSF_3337 [prtC] inhibits LL-37.
- YPDSF_3557 [basS] activates YPDSF_3556 [basR].
- YPDSF_3556 [basR] induces expression of YPDSF_0728 [arnB], YPDSF_0729 [arnC], YPDSF_0730 [arnA], YPDSF_0731 [arnD], YPDSF_0732 [arnT], YPDSF_0733 [arnE], YPDSF_0734 [arnF] and YPDSF_0769 [eptA].
- YPDSF_0788 [sapA] binds YPDSF_0787 [sapB].
- YPDSF_0785 [sapD] binds YPDSF_0787 [sapB].
- YPDSF_0784 [sapF] binds YPDSF_0786 [sapC].
- YPDSF_1644 [cutF] activates YPDSF_3833 [cpxA].
- YPDSF_3833 [cpxA] activates YPDSF_3832 [cpxR].
- YPDSF_3832 [cpxR] induces expression of YPDSF_1689 [amiABC]/YPDSF_3604 [amiABC], YPDSF_0750 [ldtA_B_C_E], YPDSF_2976 [degP], YPDSF_3887 [dsbA] and YPDSF_0095 [PPIA].
- YPDSF_2767 [acrA]/YPDSF_3293 [acrA] binds YPDSF_2768 [acrB]/YPDSF_3292 [acrB].
- The complex of YPDSF_2767 [acrA]/YPDSF_3293 [acrA] + YPDSF_2768 [acrB]/YPDSF_3292 [acrB] binds YPDSF_0402 [tolC]/YPDSF_0445 [tolC].
- YPDSF_1656 [lpxA] activates KDO2-lipid A.

Genes:
- YPDSF_1815: sensor protein kinase [K07637; EC 2.7.13.3]
- YPDSF_1814: response regulator protein [K07660]
- YPDSF_3375: phosphatidylethanolamine:Kdo2-lipid A phosphoethanolamine transferase [K12975; EC 2.7.8.42]
- YPDSF_1378: Antimicrobial peptide resistance and lipid A acylation PagP [K12973; EC 2.3.1.251]
- YPDSF_0728: conserved hypothetical protein [K07806; EC 2.6.1.87]
- YPDSF_0729: glycosyl transferase [K10012; EC 2.4.2.53]
- YPDSF_0730: formyl transferase [K10011; EC 2.1.2.13, 1.1.1.305]
- YPDSF_0731: hypothetical protein [K13014; EC 3.5.1.-]
- YPDSF_0732: dolichyl-phosphate-mannose-protein mannosyltransferase-family protein [K07264; EC 2.4.2.43]
- YPDSF_0733: membrane protein [K12962]
- YPDSF_0734: membrane protein [K12963]
- YPDSF_3557: two-component system sensor protein [K07643; EC 2.7.13.3]
- YPDSF_3556: two-component system response regulator [K07771]
- YPDSF_0769: membrane protein [K03760; EC 2.7.8.43]
- YPDSF_0788: peptide transport periplasmic protein precursor [K19226]
- YPDSF_0787: peptide transport system permease protein [K19227]
- YPDSF_0786: peptide transport system permease protein [K19228]
- YPDSF_0785: peptide transport system ATP-binding protein [K19229]
- YPDSF_0784: peptide transport system ATP-binding protein [K19230]
- YPDSF_3337: metalloprotease [K01406; EC 3.4.24.40]
- YPDSF_1644: copper homeostasis lipoprotein [K06079]
- YPDSF_3833: two component sensor kinase [K07640; EC 2.7.13.3]
- YPDSF_3832: two component system response regulatory protein [K07662]
- YPDSF_1689: N-acetylmuramoyl-L-alanine amidase AmiC precursor [K01448; EC 3.5.1.28]
- YPDSF_3604: N-acetylmuramoyl-L-alanine amidase-family protein [K01448; EC 3.5.1.28]
- YPDSF_0750: hypothetical protein [K19236]
- YPDSF_2976: global stress requirement protein GsrA [K04771; EC 3.4.21.107]
- YPDSF_3887: secreted thiol:disulfide interchange protein DsbA [K03673; EC 1.8.4.15]
- YPDSF_0095: peptidyl-prolyl cis-trans isomerase A [K03767; EC 5.2.1.8]
- YPDSF_2767: multidrug efflux protein [K03585]
- YPDSF_3293: multidrug efflux protein [K03585]
- YPDSF_2768: multidrug efflux protein [K18138]
- YPDSF_3292: multidrug efflux protein [K18138]
- YPDSF_0402: membrane protein [K12340]
- YPDSF_0445: ABC-transporter outer membrane component [K12340]
- YPDSF_1656: acyl-[acyl-carrier-protein]--UDP-N-acetylglucosamine O-acyltransferase [K00677; EC 2.3.1.129]
